Glyoxylate and dicarboxylate metabolism in Veillonella infantium
Subsystem of 1911679.3 (emmamglass/ProbioticsAndWomensHealth), a genome-scale metabolic model of Veillonella infantium. It holds 9 reactions and 15 genes.
The model file names no subsystems; reactions are grouped by the subsystem or pathway that their identifiers have in BiGG, VMH, KEGG or MetaCyc, so a group may be only a fragment of its pathway.
The model names genes by KEGG entries, such as tpe:Tpen_1824. These are probably homologs, not this organism's own genes.

1. Formyltetrahydrofolate Hydrolase (rxn32194_c), EC 3.5.1.10
   H2O + 10-Formyltetrahydrofolate <-> Formate + H+ + Tetrahydrofolate  (cytosol)
   Genes: hal:VNG_1946G

2. Aminomethyltransferase (rxn19763_c), EC 1.4.4.2, 1.8.1.4, 2.1.2.10
   NAD + Glycine + Tetrahydrofolate <-> NADH + CO2 + NH3 + 5-10-Methylenetetrahydrofolate  (cytosol)
   Genes: tpe:Tpen_1824

3. (R,R)-Tartrate Hydro-Lyase (Oxaloacetate-Forming) (rxn00245_c), EC 4.2.1.32
   Tartrate -> H2O + Oxaloacetate  (cytosol)
   Genes: vdn:NCTC11831_00531 or vdn:NCTC11831_00532

4. (2S)-ethylmalonyl-CoA epimerase (rxn16825_c), EC 5.1.99.1
   Ethylmalonyl-CoA <-> (2R)-ethylmalonyl-CoA  (cytosol)
   Genes: vdn:NCTC11831_00630

5. 1,2-Ethanediol:Nad+ Oxidoreductase (rxn01305_c), EC 1.1.1.77
   1,2-Ethanediol + NAD <-> NADH + H+ + Glycolaldehyde  (cytosol)
   Genes: vdn:NCTC11831_01936

6. D-Ribulose 1,5-bisphosphate carboxy-lyase (dimerizing) (rxn25701_c), EC 4.1.1.-, 4.1.1.39
   D-Ribulose 1,5-bisphosphate + O2 -> 2 H+ + 3-Phosphoglycerate + 2-Phosphoglycolate  (cytosol)
   Genes: plm:Plim_1373 or vdn:NCTC11831_00612

7. Phosphoglycolate Phosphatase, Glyoxysomal (rxn35247_c), EC 3.1.3.18
   2-Phosphoglycolate + H2O -> Phosphate + Glycolate  (cytosol)
   Genes: vdn:NCTC11831_00733 or vdn:NCTC11831_00870

8. (S)-2-Hydroxy-Acid Oxidase (rxn34231_c), EC 1.1.3.15
   Glycolate + O2 -> Glyoxalate + H2O2  (cytosol)
   Genes: bse:Bsel_2393 or ftq:RO31_1351 or dmi:Desmer_0788

9. Glycolate dehydrogenase (NAD) (rxn34300_c), EC 1.1.1.26, 1.1.1.29, 1.1.99.14
   NAD + Glycolate <-> NADH + Glyoxalate + H+  (cytosol)
   Genes: vdn:NCTC11831_00597 or vdn:NCTC11831_00239

Genes: bse:Bsel_2393, ftq:RO31_1351, dmi:Desmer_0788, vdn:NCTC11831_00597, vdn:NCTC11831_00239, hal:VNG_1946G, vdn:NCTC11831_00733, vdn:NCTC11831_00870, vdn:NCTC11831_00531, vdn:NCTC11831_00532, vdn:NCTC11831_00630, tpe:Tpen_1824, vdn:NCTC11831_01936, plm:Plim_1373, vdn:NCTC11831_00612